Inositol phosphate metabolism - Bartonella sp. A1379B
KEGG pathway bara00562
Organism: Bartonella sp. A1379B (Prokaryotes > Bacteria > Alphaproteobacteria > Bartonella)
Genes are placed on KEGG's reference pathway by orthology. The organism may not use every step.
Class: Metabolism > Carbohydrate metabolism

Reactions:
1D-myo-Inositol 3-phosphate => myo-Inositol. 1D-myo-Inositol 3-phosphate + H2O <=> myo-Inositol + Orthophosphate (R01187, EC 3.1.3.25). Catalysed by myo-inositol-1(or 4)-monophosphatase: BA1379B_000760, BA1379B_010910.
Inositol 1-phosphate => myo-Inositol. Inositol 1-phosphate + H2O <=> myo-Inositol + Orthophosphate (R01185, EC 3.1.3.25). Catalysed by myo-inositol-1(or 4)-monophosphatase: BA1379B_000760, BA1379B_010910.
Glycerone phosphate => D-Glyceraldehyde 3-phosphate. D-Glyceraldehyde 3-phosphate <=> Glycerone phosphate (R01015, EC 5.3.1.1). Catalysed by triosephosphate isomerase (TIM): BA1379B_006860.
myo-Inositol 4-phosphate => myo-Inositol. myo-Inositol 4-phosphate + H2O <=> myo-Inositol + Orthophosphate (R01186, EC 3.1.3.25). Catalysed by myo-inositol-1(or 4)-monophosphatase: BA1379B_000760, BA1379B_010910.
